One subsystem of KBase model GCF_000470775.1, a genome-scale metabolic model of Leifsonia xyli subsp. cynodontis DSM 46306: 4 reactions and 2 genes.
The model file names no subsystems; reactions are grouped by the subsystem or pathway that their identifiers have in BiGG, VMH, KEGG or MetaCyc, so a group may be only a fragment of its pathway.

- Pyruvate + H+ + Glyceraldehyde3-phosphate => CO2 + 1-deoxy-D-xylulose5-phosphate in the cytosol. 1-Deoxy-D-xylulose-5-phosphate pyruvate-lyase (carboxylating) (EC 2.2.1.7), encoded by O159_RS05005.
- ATP + H+ + 4-Amino-5-phosphomethyl-2-methylpyrimidine => ADP + 4-Amino-2-methyl-5-diphosphomethylpyrimidine in the cytosol. ATP:4-amino-2-methyl-5-phosphomethylpyrimidine phosphotransferase (EC 2.7.4.7), no gene assigned.
- 4-Methyl-5--2-phosphoethyl-thiazole + 4-Amino-2-methyl-5-diphosphomethylpyrimidine => PPi + Thiamine phosphate in the cytosol. 2-methyl-4-amino-5-hydroxymethylpyrimidine-diphosphate:4-methyl-5-(2-phosphoethyl)-thiazole 2-methyl-4-aminopyridine-5-methenyltransferase (EC 2.5.1.3), no gene assigned.
- ATP + H+ + Thiamine phosphate <=> ADP + TPP in the cytosol. ATP:thiamin-phosphate phosphotransferase (EC 2.7.4.16), encoded by O159_RS04480.

Subsystem: Thiamine metabolism